Reactions with no subsystem in Yarrowia lipolytica CLIB122 (part 1 of 3)
Subsystem of blankName (bioengtaltech/eciYali5-GEM), a genome-scale metabolic model of Yarrowia lipolytica CLIB122. It holds 997 reactions and 894 genes.

reaction | equation | compartment | EC | gene rule | PMID
taurcholate via ABC system | ATP [cytoplasm] + H2O [cytoplasm] + taurocholic acid [cytoplasm] -> H+_p+1 [cytoplasm] + ADP [cytoplasm] + phosphate [cytoplasm] + taurocholic acid [vacuole] | several | - | - | - Closed in the default model.
4-amino-5-hydroxymethyl-2-methylpyrimidine synthetase | 2 H+_p+1 + 5'-phosphoribosyl-5-aminoimidazole + 0.780944 prot_standard -> glycolaldehyde + phosphate + 4-amino-5-hydroxymethyl-2-methylpyrimidine | cytoplasm | - | - | -
ATP deamination | H+_p+1 + ATP + H2O -> ammonium + ITP | cytoplasm | - | - | -
dATP deamination | H+_p+1 + H2O + dATP -> ammonium + dITP | cytoplasm | - | - | -
ADP deamination | H+_p+1 + ADP + H2O -> ammonium + IDP | cytoplasm | - | - | -
dADP deamination | H+_p+1 + H2O + dADP -> ammonium + dIDP | cytoplasm | - | - | -
L-2-amino-3-oxobutanoate decarboxylation (spontaneous) | H+_p+1 + L-2-amino-3-oxobutanoate -> aminoacetone + CO2 | cytoplasm | - | - | -
thiazole phosphate synthesis (ribose 5-phosphate) | H+_p+1 + L-glycine + L-cysteine + O-acetyl-L-homoserine + ribose-5-phosphate + 0.780944 prot_standard -> pyruvate + gamma-aminobutyrate + acetate + 3 H2O + ammonium + 4-methyl-5-(2-phosphonooxyethyl)thiazole + CO2 | cytoplasm | - | - | -
thiazole phosphate synthesis (xylulose 5-phosphate) | H+_p+1 + L-glycine + L-cysteine + O-acetyl-L-homoserine + D-xylulose 5-phosphate + 0.780944 prot_standard -> pyruvate + gamma-aminobutyrate + acetate + 3 H2O + ammonium + 4-methyl-5-(2-phosphonooxyethyl)thiazole + CO2 | cytoplasm | - | - | -
alcohol dehydrogenase, (acetaldehyde to ethanol) | H+_p+1 + NADH + acetaldehyde + 0.00294087 prot_Q6CGT5 -> NAD + ethanol | cytoplasm | - | YALI0A16379g | -
L-1-pyrroline-3-hydroxy-5-carboxylate spontaneous conversion to L-4-hydroxyglutamate semialdehyde | H2O + H+_p+1 + 1-pyrroline-3-hydroxy-5-carboxylic acid -> L-4-hydroxyglutamic semialdehyde | mitochondrion | - | - | -
spontaneous 2-amino-3-carboxymuconate-6-semialdehyde to quinolinate | 2-amino-3-carboxymuconate-6-semialdehyde -> H2O + quinolinate | cytoplasm | - | - | -
reduced glutathione via ABC system | ATP [cytoplasm] + H2O [cytoplasm] + glutathione [cytoplasm] -> H+_p+1 [cytoplasm] + ADP [cytoplasm] + phosphate [cytoplasm] + glutathione [vacuole] | several | - | - | - Closed in the default model.
usage_prot_A0A1D8ND08 | prot_pool -> prot_A0A1D8ND08 | cytoplasm | - | YALI1D03865g | -
usage_prot_B5FVA8 | prot_pool -> prot_B5FVA8 | cytoplasm | - | YALI0B01771g | -
usage_prot_B5FVB8 | prot_pool -> prot_B5FVB8 | cytoplasm | - | YALI0B21527g | -
usage_prot_B5FVG3 | prot_pool -> prot_B5FVG3 | cytoplasm | - | YALI0E32164g | -
usage_prot_B5FVG6 | prot_pool -> prot_B5FVG6 | cytoplasm | - | YALI0E32736g | -
usage_prot_B5FVH7 | prot_pool -> prot_B5FVH7 | cytoplasm | - | YALI0E12628g | -
usage_prot_B5RSK7 | prot_pool -> prot_B5RSK7 | cytoplasm | - | YALI0F04114g | -
usage_prot_F2Z5Z3 | prot_pool -> prot_F2Z5Z3 | cytoplasm | - | YALI0A10659g | -
usage_prot_F2Z5Z5 | prot_pool -> prot_F2Z5Z5 | cytoplasm | - | YALI0B07667g | -
usage_prot_F2Z5Z7 | prot_pool -> prot_F2Z5Z7 | cytoplasm | - | YALI0B09361g | -
usage_prot_F2Z623 | prot_pool -> prot_F2Z623 | cytoplasm | - | YALI0B01848g | -
usage_prot_F2Z627 | prot_pool -> prot_F2Z627 | cytoplasm | - | YALI0E27654g | -
usage_prot_F2Z630 | prot_pool -> prot_F2Z630 | cytoplasm | - | YALI0C23859g | -
usage_prot_F2Z650 | prot_pool -> prot_F2Z650 | cytoplasm | - | YALI0E01056g | -
usage_prot_F2Z653 | prot_pool -> prot_F2Z653 | cytoplasm | - | YALI0A08998g | -
usage_prot_F2Z672 | prot_pool -> prot_F2Z672 | cytoplasm | - | YALI0B22308g | -
usage_prot_F2Z678 | prot_pool -> prot_F2Z678 | cytoplasm | - | YALI0E17787g | -
usage_prot_F2Z685 | prot_pool -> prot_F2Z685 | cytoplasm | - | YALI0A20350g | -
usage_prot_F2Z694 | prot_pool -> prot_F2Z694 | cytoplasm | - | YALI0D08228g | -
usage_prot_F2Z695 | prot_pool -> prot_F2Z695 | cytoplasm | - | YALI0F19712g | -
usage_prot_F2Z697 | prot_pool -> prot_F2Z697 | cytoplasm | - | YALI0C22616g | -
usage_prot_F2Z699 | prot_pool -> prot_F2Z699 | cytoplasm | - | YALI0F25135g | -
usage_prot_F2Z6C9 | prot_pool -> prot_F2Z6C9 | cytoplasm | - | YALI0D04422g | -
usage_prot_F2Z6G2 | prot_pool -> prot_F2Z6G2 | cytoplasm | - | YALI0B11330g | -
usage_prot_F2Z6H3 | prot_pool -> prot_F2Z6H3 | cytoplasm | - | YALI0B13816g | -
usage_prot_F2Z6I5 | prot_pool -> prot_F2Z6I5 | cytoplasm | - | YALI0E15378g | -
usage_prot_F2Z6J3 | prot_pool -> prot_F2Z6J3 | cytoplasm | - | YALI0F01320g | -
usage_prot_F2Z6J4 | prot_pool -> prot_F2Z6J4 | cytoplasm | - | YALI0A09042g | -
usage_prot_O74932 | prot_pool -> prot_O74932 | cytoplasm | - | YALI0E14685g | -
usage_prot_O74934 | prot_pool -> prot_O74934 | cytoplasm | - | YALI0E32835g | -
usage_prot_O74935 | prot_pool -> prot_O74935 | cytoplasm | - | YALI0F10857g | -
usage_prot_O74936 | prot_pool -> prot_O74936 | cytoplasm | - | YALI0D24750g | -
usage_prot_P18120 | prot_pool -> prot_P18120 | cytoplasm | - | YALI0C00407g | -
usage_prot_P29407 | prot_pool -> prot_P29407 | cytoplasm | - | YALI0D12400g | -
usage_prot_P30614 | prot_pool -> prot_P30614 | cytoplasm | - | YALI0F09185g | -
usage_prot_P34229 | prot_pool -> prot_P34229 | cytoplasm | - | YALI0B15059g | -
usage_prot_P38997 | prot_pool -> prot_P38997 | cytoplasm | - | YALI0B15444g | -
usage_prot_P41555 | prot_pool -> prot_P41555 | cytoplasm | - | YALI0C16885g | -
usage_prot_P41923 | prot_pool -> prot_P41923 | cytoplasm | - | YALI0F21527g | -
usage_prot_P41943 | prot_pool -> prot_P41943 | cytoplasm | - | YALI0C23617g | -
usage_prot_P59680 | prot_pool -> prot_P59680 | cytoplasm | - | YALI0D16357g | -
usage_prot_Q05493 | prot_pool -> prot_Q05493 | cytoplasm | - | YALI0E18568g | -
usage_prot_Q12725 | prot_pool -> prot_Q12725 | cytoplasm | - | YALI0F05390g | -
usage_prot_Q12726 | prot_pool -> prot_Q12726 | cytoplasm | - | YALI0F31075g | -
usage_prot_Q6BZP5 | prot_pool -> prot_Q6BZP5 | cytoplasm | - | YALI0F31999g | -
usage_prot_Q6BZQ3 | prot_pool -> prot_Q6BZQ3 | cytoplasm | - | YALI0F31735g | -
ribonucleotide reductase | ADP [nucleus] + TRX1 [nucleus] + 0.260271 prot_Q6BZQ3 [cytoplasm] -> H2O [nucleus] + dADP [nucleus] + TRX1-disulphide [nucleus] | several | - | YALI0F31735g | -
ribonucleotide reductase | TRX1 [nucleus] + CDP [nucleus] + 0.213388 prot_Q6BZQ3 [cytoplasm] -> H2O [nucleus] + TRX1-disulphide [nucleus] + dCDP [nucleus] | several | - | YALI0F31735g | -
ribonucleotide reductase | TRX1 [nucleus] + GDP [nucleus] + 0.383501 prot_Q6BZQ3 [cytoplasm] -> H2O [nucleus] + TRX1-disulphide [nucleus] + dGDP [nucleus] | several | - | YALI0F31735g | -
usage_prot_Q6BZS4 | prot_pool -> prot_Q6BZS4 | cytoplasm | - | YALI0F31273g | -
usage_prot_Q6BZT1 | prot_pool -> prot_Q6BZT1 | cytoplasm | - | YALI0F31119g | -
usage_prot_Q6BZT7 | prot_pool -> prot_Q6BZT7 | cytoplasm | - | YALI0F30987g | -
usage_prot_Q6BZU4 | prot_pool -> prot_Q6BZU4 | cytoplasm | - | YALI0F30833g | -
usage_prot_Q6BZU5 | prot_pool -> prot_Q6BZU5 | cytoplasm | - | YALI0F30811g | -
usage_prot_Q6BZU8 | prot_pool -> prot_Q6BZU8 | cytoplasm | - | YALI0F30745g | -
usage_prot_Q6BZV1 | prot_pool -> prot_Q6BZV1 | cytoplasm | - | YALI0F30679g | -
usage_prot_Q6BZV6 | prot_pool -> prot_Q6BZV6 | cytoplasm | - | YALI0F30569g | -
usage_prot_Q6BZW0 | prot_pool -> prot_Q6BZW0 | cytoplasm | - | YALI0F30481g | -
usage_prot_Q6BZW6 | prot_pool -> prot_Q6BZW6 | cytoplasm | - | YALI0F30349g | -
usage_prot_Q6BZX6 | prot_pool -> prot_Q6BZX6 | cytoplasm | - | YALI0F30129g | -
usage_prot_Q6BZX9 | prot_pool -> prot_Q6BZX9 | cytoplasm | - | YALI0F30063g | -
usage_prot_Q6BZY1 | prot_pool -> prot_Q6BZY1 | cytoplasm | - | YALI0F30019g | -
usage_prot_Q6BZY3 | prot_pool -> prot_Q6BZY3 | cytoplasm | - | YALI0F29975g | -
usage_prot_Q6BZY8 | prot_pool -> prot_Q6BZY8 | cytoplasm | - | YALI0F29843g | -
usage_prot_Q6BZZ0 | prot_pool -> prot_Q6BZZ0 | cytoplasm | - | YALI0F29711g | -
usage_prot_Q6BZZ4 | prot_pool -> prot_Q6BZZ4 | cytoplasm | - | YALI0F29623g | -
usage_prot_Q6BZZ9 | prot_pool -> prot_Q6BZZ9 | cytoplasm | - | YALI0F29337g | -
usage_prot_Q6C009 | prot_pool -> prot_Q6C009 | cytoplasm | - | YALI0F28765g | -
usage_prot_Q6C012 | prot_pool -> prot_Q6C012 | cytoplasm | - | YALI0F28655g | -
usage_prot_Q6C025 | prot_pool -> prot_Q6C025 | cytoplasm | - | YALI0F28369g | -
usage_prot_Q6C031 | prot_pool -> prot_Q6C031 | cytoplasm | - | YALI0F28193g | -
usage_prot_Q6C045 | prot_pool -> prot_Q6C045 | cytoplasm | - | YALI0F27885g | -
usage_prot_Q6C055 | prot_pool -> prot_Q6C055 | cytoplasm | - | YALI0F27665g | -
usage_prot_Q6C071 | prot_pool -> prot_Q6C071 | cytoplasm | - | YALI0F27313g | -
usage_prot_Q6C074 | prot_pool -> prot_Q6C074 | cytoplasm | - | YALI0F27247g | -
usage_prot_Q6C090 | prot_pool -> prot_Q6C090 | cytoplasm | - | YALI0F26785g | -
lysoPA phosphatase, cytoplasm | 1-acyl-sn-glycerol 3-phosphate + H2O + 0.0105005 prot_Q6C090 -> 1-monoglyceride + phosphate | cytoplasm | - | YALI0F26785g | -
usage_prot_Q6C097 | prot_pool -> prot_Q6C097 | cytoplasm | - | YALI0F26609g | -
usage_prot_Q6C098 | prot_pool -> prot_Q6C098 | cytoplasm | - | YALI0F26587g | -
usage_prot_Q6C0A1 | prot_pool -> prot_Q6C0A1 | cytoplasm | - | YALI0F26521g | -
usage_prot_Q6C0A4 | prot_pool -> prot_Q6C0A4 | cytoplasm | - | YALI0F26455g | -
usage_prot_Q6C0A5 | prot_pool -> prot_Q6C0A5 | cytoplasm | - | YALI0F26433g | -
usage_prot_Q6C0B0 | prot_pool -> prot_Q6C0B0 | cytoplasm | - | YALI0F26323g | -
usage_prot_Q6C0B4 | prot_pool -> prot_Q6C0B4 | cytoplasm | - | YALI0F26191g | -
usage_prot_Q6C0B7 | prot_pool -> prot_Q6C0B7 | cytoplasm | - | YALI0F26125g | -
usage_prot_Q6C0C8 | prot_pool -> prot_Q6C0C8 | cytoplasm | - | YALI0F25817g | -
usage_prot_Q6C0C9 | prot_pool -> prot_Q6C0C9 | cytoplasm | - | YALI0F25795g | -
usage_prot_Q6C0D6 | prot_pool -> prot_Q6C0D6 | cytoplasm | - | YALI0F25641g | -
usage_prot_Q6C0D8 | prot_pool -> prot_Q6C0D8 | cytoplasm | - | YALI0F25597g | -
usage_prot_Q6C0E0 | prot_pool -> prot_Q6C0E0 | cytoplasm | - | YALI0F25553g | -
usage_prot_Q6C0G0 | prot_pool -> prot_Q6C0G0 | cytoplasm | - | YALI0F25047g | -
usage_prot_Q6C0G2 | prot_pool -> prot_Q6C0G2 | cytoplasm | - | YALI0F25003g | -
usage_prot_Q6C0G5 | prot_pool -> prot_Q6C0G5 | cytoplasm | - | YALI0F24937g | -
usage_prot_Q6C0G7 | prot_pool -> prot_Q6C0G7 | cytoplasm | - | YALI0F24893g | -
usage_prot_Q6C0H4 | prot_pool -> prot_Q6C0H4 | cytoplasm | - | YALI0F24673g | -
usage_prot_Q6C0H5 | prot_pool -> prot_Q6C0H5 | cytoplasm | - | YALI0F24651g | -
usage_prot_Q6C0I1 | prot_pool -> prot_Q6C0I1 | cytoplasm | - | YALI0F24475g | -
usage_prot_Q6C0K3 | prot_pool -> prot_Q6C0K3 | cytoplasm | - | YALI0F23947g | -
usage_prot_Q6C0K5 | prot_pool -> prot_Q6C0K5 | cytoplasm | - | YALI0F23903g | -
usage_prot_Q6C0K8 | prot_pool -> prot_Q6C0K8 | cytoplasm | - | YALI0F23837g | -
usage_prot_Q6C0L1 | prot_pool -> prot_Q6C0L1 | cytoplasm | - | YALI0F23749g | -
usage_prot_Q6C0L2 | prot_pool -> prot_Q6C0L2 | cytoplasm | - | YALI0F23727g | -
usage_prot_Q6C0L8 | prot_pool -> prot_Q6C0L8 | cytoplasm | - | YALI0F23573g | -
usage_prot_Q6C0M3 | prot_pool -> prot_Q6C0M3 | cytoplasm | - | YALI0F23463g | -
usage_prot_Q6C0M4 | prot_pool -> prot_Q6C0M4 | cytoplasm | - | YALI0F23441g | -
usage_prot_Q6C0N2 | prot_pool -> prot_Q6C0N2 | cytoplasm | - | YALI0F23243g | -
usage_prot_Q6C0N3 | prot_pool -> prot_Q6C0N3 | cytoplasm | - | YALI0F23221g | -
usage_prot_Q6C0P5 | prot_pool -> prot_Q6C0P5 | cytoplasm | - | YALI0F22825g | -
usage_prot_Q6C0P7 | prot_pool -> prot_Q6C0P7 | cytoplasm | - | YALI0F22781g | -
usage_prot_Q6C0Q5 | prot_pool -> prot_Q6C0Q5 | cytoplasm | - | YALI0F22605g | -
usage_prot_Q6C0Q9 | prot_pool -> prot_Q6C0Q9 | cytoplasm | - | YALI0F22517g | -
usage_prot_Q6C0S5 | prot_pool -> prot_Q6C0S5 | cytoplasm | - | YALI0F22121g | -
usage_prot_Q6C0U0 | prot_pool -> prot_Q6C0U0 | cytoplasm | - | YALI0F21791g | -
usage_prot_Q6C0W3 | prot_pool -> prot_Q6C0W3 | cytoplasm | - | YALI0F21219g | -
usage_prot_Q6C0W4 | prot_pool -> prot_Q6C0W4 | cytoplasm | - | YALI0F21197g | -
usage_prot_Q6C0W8 | prot_pool -> prot_Q6C0W8 | cytoplasm | - | YALI0F21109g | -
usage_prot_Q6C0X8 | prot_pool -> prot_Q6C0X8 | cytoplasm | - | YALI0F20900g | -
usage_prot_Q6C0Y3 | prot_pool -> prot_Q6C0Y3 | cytoplasm | - | YALI0F20790g | -
usage_prot_Q6C0Y7 | prot_pool -> prot_Q6C0Y7 | cytoplasm | - | YALI0F20702g | -
usage_prot_Q6C0Z3 | prot_pool -> prot_Q6C0Z3 | cytoplasm | - | YALI0F20570g | -
usage_prot_Q6C0Z6 | prot_pool -> prot_Q6C0Z6 | cytoplasm | - | YALI0F20504g | -
usage_prot_Q6C104 | prot_pool -> prot_Q6C104 | cytoplasm | - | YALI0F20328g | -
usage_prot_Q6C105 | prot_pool -> prot_Q6C105 | cytoplasm | - | YALI0F20306g | -
usage_prot_Q6C107 | prot_pool -> prot_Q6C107 | cytoplasm | - | YALI0F20262g | -
usage_prot_Q6C109 | prot_pool -> prot_Q6C109 | cytoplasm | - | YALI0F20218g | -
usage_prot_Q6C122 | prot_pool -> prot_Q6C122 | cytoplasm | - | YALI0F19866g | -
usage_prot_Q6C137 | prot_pool -> prot_Q6C137 | cytoplasm | - | YALI0F19536g | -
usage_prot_Q6C138 | prot_pool -> prot_Q6C138 | cytoplasm | - | YALI0F19514g | -
1-acyl-sn-gylcerol-3-phosphate acyltransferase | acyl-CoA [endoplasmic reticulum membrane] + 1-acyl-sn-glycerol 3-phosphate [endoplasmic reticulum membrane] + 0.48651 prot_Q6C138 [cytoplasm] -> CoA [endoplasmic reticulum membrane] + phosphatidate [endoplasmic reticulum membrane] | several | - | YALI0F19514g | -
usage_prot_Q6C140 | prot_pool -> prot_Q6C140 | cytoplasm | - | YALI0F19470g | -
usage_prot_Q6C141 | prot_pool -> prot_Q6C141 | cytoplasm | - | YALI0F19448g | -
usage_prot_Q6C152 | prot_pool -> prot_Q6C152 | cytoplasm | - | YALI0F19184g | -
usage_prot_Q6C158 | prot_pool -> prot_Q6C158 | cytoplasm | - | YALI0F19052g | -
DAG kinase | diglyceride [endoplasmic reticulum membrane] + CTP [endoplasmic reticulum membrane] + 0.248545 prot_Q6C158 [cytoplasm] -> CDP [endoplasmic reticulum membrane] + H+_p+1 [endoplasmic reticulum membrane] + phosphatidate [endoplasmic reticulum membrane] | several | - | YALI0F19052g | -
usage_prot_Q6C177 | prot_pool -> prot_Q6C177 | cytoplasm | - | YALI0F18590g | -
usage_prot_Q6C181 | prot_pool -> prot_Q6C181 | cytoplasm | - | YALI0F18502g | -
usage_prot_Q6C194 | prot_pool -> prot_Q6C194 | cytoplasm | - | YALI0F18216g | -
yUMP synthetase | uracil + ribose-5-phosphate + 1.59524 prot_Q6C194 -> pseudouridine 5'-phosphate + H2O | cytoplasm | - | YALI0F18216g | -
yUMP synthetase (reversible) | pseudouridine 5'-phosphate + H2O + 22.6893 prot_Q6C194 -> uracil + ribose-5-phosphate | cytoplasm | - | YALI0F18216g | -
yUMP synthetase | uracil + ribose-5-phosphate + 0.57225 prot_Q6C7U6 -> pseudouridine 5'-phosphate + H2O | cytoplasm | - | YALI0D25234g | -
yUMP synthetase (reversible) | pseudouridine 5'-phosphate + H2O + 1.3163 prot_Q6C7U6 -> uracil + ribose-5-phosphate | cytoplasm | - | YALI0D25234g | -
yUMP synthetase | uracil + ribose-5-phosphate + 1.76906 prot_Q6CC39 -> pseudouridine 5'-phosphate + H2O | cytoplasm | - | YALI0C12749g | -
yUMP synthetase (reversible) | pseudouridine 5'-phosphate + H2O + 3.58728 prot_Q6CC39 -> uracil + ribose-5-phosphate | cytoplasm | - | YALI0C12749g | -
pyrimidine-nucleoside phosphorylase (uracil) (reversible) | uracil + alpha-D-ribose 1-phosphate + 0.780944 prot_standard -> uridine + phosphate | cytoplasm | - | - | -
pyrimidine-nucleoside phosphorylase (uracil) | uridine + phosphate + 0.780944 prot_standard -> uracil + alpha-D-ribose 1-phosphate | cytoplasm | - | - | -
uridine hydrolase | uridine + H2O + 0.498125 prot_Q6C307 -> uracil + D-ribose | cytoplasm | - | YALI0F03597g | -
usage_prot_Q6C1A0 | prot_pool -> prot_Q6C1A0 | cytoplasm | - | YALI0F18084g | -
usage_prot_Q6C1A3 | prot_pool -> prot_Q6C1A3 | cytoplasm | - | YALI0F17996g | -
usage_prot_Q6C1A9 | prot_pool -> prot_Q6C1A9 | cytoplasm | - | YALI0F17820g | -
usage_prot_Q6C1B7 | prot_pool -> prot_Q6C1B7 | cytoplasm | - | YALI0F17644g | -
usage_prot_Q6C1E0 | prot_pool -> prot_Q6C1E0 | cytoplasm | - | YALI0F17138g | -
usage_prot_Q6C1F0 | prot_pool -> prot_Q6C1F0 | cytoplasm | - | YALI0F16896g | -
usage_prot_Q6C1F3 | prot_pool -> prot_Q6C1F3 | cytoplasm | - | YALI0F16819g | -
usage_prot_Q6C1F6 | prot_pool -> prot_Q6C1F6 | cytoplasm | - | YALI0F16709g | -
usage_prot_Q6C1G6 | prot_pool -> prot_Q6C1G6 | cytoplasm | - | YALI0F16423g | -
usage_prot_Q6C1H2 | prot_pool -> prot_Q6C1H2 | cytoplasm | - | YALI0F16291g | -
usage_prot_Q6C1H3 | prot_pool -> prot_Q6C1H3 | cytoplasm | - | YALI0F16225g | -
usage_prot_Q6C1H5 | prot_pool -> prot_Q6C1H5 | cytoplasm | - | YALI0F16181g | -
usage_prot_Q6C1I4 | prot_pool -> prot_Q6C1I4 | cytoplasm | - | YALI0F15983g | -
usage_prot_Q6C1K0 | prot_pool -> prot_Q6C1K0 | cytoplasm | - | YALI0F15631g | -
usage_prot_Q6C1K2 | prot_pool -> prot_Q6C1K2 | cytoplasm | - | YALI0F15587g | -
usage_prot_Q6C1K5 | prot_pool -> prot_Q6C1K5 | cytoplasm | - | YALI0F15433g | -
usage_prot_Q6C1K9 | prot_pool -> prot_Q6C1K9 | cytoplasm | - | YALI0F15345g | -
usage_prot_Q6C1N6 | prot_pool -> prot_Q6C1N6 | cytoplasm | - | YALI0F14729g | -
usage_prot_Q6C1Q9 | prot_pool -> prot_Q6C1Q9 | cytoplasm | - | YALI0F14223g | -
usage_prot_Q6C1R8 | prot_pool -> prot_Q6C1R8 | cytoplasm | - | YALI0F14025g | -
usage_prot_Q6C1S0 | prot_pool -> prot_Q6C1S0 | cytoplasm | - | YALI0F13981g | -
usage_prot_Q6C1S2 | prot_pool -> prot_Q6C1S2 | cytoplasm | - | YALI0F13937g | -
usage_prot_Q6C1S6 | prot_pool -> prot_Q6C1S6 | cytoplasm | - | YALI0F13739g | -
usage_prot_Q6C1T4 | prot_pool -> prot_Q6C1T4 | cytoplasm | - | YALI0F13541g | -
usage_prot_Q6C1T8 | prot_pool -> prot_Q6C1T8 | cytoplasm | - | YALI0F13453g | -
usage_prot_Q6C1V3 | prot_pool -> prot_Q6C1V3 | cytoplasm | - | YALI0F13145g | -
usage_prot_Q6C1W2 | prot_pool -> prot_Q6C1W2 | cytoplasm | - | YALI0F12925g | -
usage_prot_Q6C1X0 | prot_pool -> prot_Q6C1X0 | cytoplasm | - | YALI0F12749g | -
usage_prot_Q6C1X5 | prot_pool -> prot_Q6C1X5 | cytoplasm | - | YALI0F12639g | -
usage_prot_Q6C1Z1 | prot_pool -> prot_Q6C1Z1 | cytoplasm | - | YALI0F12199g | -
usage_prot_Q6C1Z2 | prot_pool -> prot_Q6C1Z2 | cytoplasm | - | YALI0F12177g | -
usage_prot_Q6C1Z6 | prot_pool -> prot_Q6C1Z6 | cytoplasm | - | YALI0F12089g | -
usage_prot_Q6C203 | prot_pool -> prot_Q6C203 | cytoplasm | - | YALI0F11935g | -
usage_prot_Q6C211 | prot_pool -> prot_Q6C211 | cytoplasm | - | YALI0F11759g | -
usage_prot_Q6C216 | prot_pool -> prot_Q6C216 | cytoplasm | - | YALI0F11649g | -
usage_prot_Q6C219 | prot_pool -> prot_Q6C219 | cytoplasm | - | YALI0F11583g | -
usage_prot_Q6C231 | prot_pool -> prot_Q6C231 | cytoplasm | - | YALI0F11297g | -
usage_prot_Q6C234 | prot_pool -> prot_Q6C234 | cytoplasm | - | YALI0F11231g | -
usage_prot_Q6C246 | prot_pool -> prot_Q6C246 | cytoplasm | - | YALI0F10923g | -
usage_prot_Q6C282 | prot_pool -> prot_Q6C282 | cytoplasm | - | YALI0F10010g | -
PC phospholipase A2, lipid particle | H2O [lipid particle] + phosphatidylcholine [lipid particle] + 0.947732 prot_Q6C282 [cytoplasm] -> H+_p+1 [lipid particle] + fatty acid [lipid particle] + 1-acylglycerophosphocholine [lipid particle] | several | - | YALI0F10010g | -
PE phospholipase A2, lipid particle | H2O [lipid particle] + phosphatidylethanolamine [lipid particle] + 13.0658 prot_Q6C282 [cytoplasm] -> H+_p+1 [lipid particle] + fatty acid [lipid particle] + 1-acylglycerophosphoethanolamine [lipid particle] | several | - | YALI0F10010g | -
lysoPE acyltransferase, lipid particle | 1-acylglycerophosphoethanolamine [lipid particle] + acyl-CoA [lipid particle] + 0.00166605 prot_Q6C8W4 [cytoplasm] -> phosphatidylethanolamine [lipid particle] + CoA [lipid particle] | several | - | YALI0D16379g | -
1-acyl-sn-gylcerol-3-phosphate acyltransferase | acyl-CoA [lipid particle] + 1-acyl-sn-glycerol 3-phosphate [lipid particle] + 0.00161707 prot_Q6C282 [cytoplasm] -> phosphatidate [lipid particle] + CoA [lipid particle] | several | - | YALI0F10010g | -
usage_prot_Q6C284 | prot_pool -> prot_Q6C284 | cytoplasm | - | YALI0F09966g | -
usage_prot_Q6C296 | prot_pool -> prot_Q6C296 | cytoplasm | - | YALI0F09625g | -
usage_prot_Q6C297 | prot_pool -> prot_Q6C297 | cytoplasm | - | YALI0F09603g | -
usage_prot_Q6C299 | prot_pool -> prot_Q6C299 | cytoplasm | - | YALI0F09559g | -
usage_prot_Q6C2A4 | prot_pool -> prot_Q6C2A4 | cytoplasm | - | YALI0F09449g | -
usage_prot_Q6C2A7 | prot_pool -> prot_Q6C2A7 | cytoplasm | - | YALI0F09405g | -
usage_prot_Q6C2B0 | prot_pool -> prot_Q6C2B0 | cytoplasm | - | YALI0F09339g | -
UMP kinase | UMP [nucleus] + ATP [nucleus] + 0.0304595 prot_Q6C2B0 [cytoplasm] -> UDP [nucleus] + ADP [nucleus] | several | - | YALI0F09339g | -
UMP kinase (reversible) | UDP [nucleus] + ADP [nucleus] + 3.7102 prot_Q6C2B0 [cytoplasm] -> UMP [nucleus] + ATP [nucleus] | several | - | YALI0F09339g | -
uridylate kinase (dUMP) | dUMP [nucleus] + ATP [nucleus] + 1.13961 prot_Q6C2B0 [cytoplasm] -> dUDP [nucleus] + ADP [nucleus] | several | - | YALI0F09339g | -
uridylate kinase (dUMP) (reversible) | dUDP [nucleus] + ADP [nucleus] + 3.98176 prot_Q6C2B0 [cytoplasm] -> dUMP [nucleus] + ATP [nucleus] | several | - | YALI0F09339g | -
usage_prot_Q6C2B3 | prot_pool -> prot_Q6C2B3 | cytoplasm | - | YALI0F09273g | -
usage_prot_Q6C2B4 | prot_pool -> prot_Q6C2B4 | cytoplasm | - | YALI0F09251g | -
usage_prot_Q6C2B5 | prot_pool -> prot_Q6C2B5 | cytoplasm | - | YALI0F09229g | -
usage_prot_Q6C2C1 | prot_pool -> prot_Q6C2C1 | cytoplasm | - | YALI0F09097g | -
usage_prot_Q6C2D8 | prot_pool -> prot_Q6C2D8 | cytoplasm | - | YALI0F08723g | -
usage_prot_Q6C2D9 | prot_pool -> prot_Q6C2D9 | cytoplasm | - | YALI0F08701g | -
usage_prot_Q6C2E3 | prot_pool -> prot_Q6C2E3 | cytoplasm | - | YALI0F08613g | -
usage_prot_Q6C2F2 | prot_pool -> prot_Q6C2F2 | cytoplasm | - | YALI0F08415g | -
usage_prot_Q6C2F8 | prot_pool -> prot_Q6C2F8 | cytoplasm | - | YALI0F08283g | -
NAD diphosphatase | NAD [peroxisome] + H2O [peroxisome] + 2.01417 prot_Q6C2F8 [cytoplasm] -> 2 H+_p+1 [peroxisome] + AMP [peroxisome] + NMN [peroxisome] | several | - | YALI0F08283g | -
usage_prot_Q6C2F9 | prot_pool -> prot_Q6C2F9 | cytoplasm | - | YALI0F08217g | -
usage_prot_Q6C2G0 | prot_pool -> prot_Q6C2G0 | cytoplasm | - | YALI0F08195g | -
usage_prot_Q6C2G3 | prot_pool -> prot_Q6C2G3 | cytoplasm | - | YALI0F08129g | -
usage_prot_Q6C2G6 | prot_pool -> prot_Q6C2G6 | cytoplasm | - | YALI0F08063g | -
usage_prot_Q6C2H6 | prot_pool -> prot_Q6C2H6 | cytoplasm | - | YALI0F07821g | -
usage_prot_Q6C2I1 | prot_pool -> prot_Q6C2I1 | cytoplasm | - | YALI0F07711g | -
usage_prot_Q6C2K7 | prot_pool -> prot_Q6C2K7 | cytoplasm | - | YALI0F07062g | -
usage_prot_Q6C2K9 | prot_pool -> prot_Q6C2K9 | cytoplasm | - | YALI0F07018g | -
usage_prot_Q6C2L0 | prot_pool -> prot_Q6C2L0 | cytoplasm | - | YALI0F06974g | -
usage_prot_Q6C2L4 | prot_pool -> prot_Q6C2L4 | cytoplasm | - | YALI0F06842g | -
usage_prot_Q6C2L5 | prot_pool -> prot_Q6C2L5 | cytoplasm | - | YALI0F06820g | -
usage_prot_Q6C2L7 | prot_pool -> prot_Q6C2L7 | cytoplasm | - | YALI0F06776g | -
usage_prot_Q6C2M0 | prot_pool -> prot_Q6C2M0 | cytoplasm | - | YALI0F06710g | -
usage_prot_Q6C2M6 | prot_pool -> prot_Q6C2M6 | cytoplasm | - | YALI0F06578g | -
usage_prot_Q6C2N1 | prot_pool -> prot_Q6C2N1 | cytoplasm | - | YALI0F06468g | -
usage_prot_Q6C2N3 | prot_pool -> prot_Q6C2N3 | cytoplasm | - | YALI0F06424g | -
usage_prot_Q6C2Q4 | prot_pool -> prot_Q6C2Q4 | cytoplasm | - | YALI0F05984g | -
usage_prot_Q6C2Q5 | prot_pool -> prot_Q6C2Q5 | cytoplasm | - | YALI0F05962g | -
usage_prot_Q6C2Q9 | prot_pool -> prot_Q6C2Q9 | cytoplasm | - | YALI0F05874g | -
usage_prot_Q6C2S1 | prot_pool -> prot_Q6C2S1 | cytoplasm | - | YALI0F05632g | -
usage_prot_Q6C2S2 | prot_pool -> prot_Q6C2S2 | cytoplasm | - | YALI0F05610g | -
usage_prot_Q6C2S7 | prot_pool -> prot_Q6C2S7 | cytoplasm | - | YALI0F05500g | -
usage_prot_Q6C2T9 | prot_pool -> prot_Q6C2T9 | cytoplasm | - | YALI0F05214g | -
usage_prot_Q6C2U0 | prot_pool -> prot_Q6C2U0 | cytoplasm | - | YALI0F05192g | -
usage_prot_Q6C2U7 | prot_pool -> prot_Q6C2U7 | cytoplasm | - | YALI0F05038g | -
usage_prot_Q6C2V6 | prot_pool -> prot_Q6C2V6 | cytoplasm | - | YALI0F04774g | -
usage_prot_Q6C2W9 | prot_pool -> prot_Q6C2W9 | cytoplasm | - | YALI0F04444g | -
usage_prot_Q6C2X2 | prot_pool -> prot_Q6C2X2 | cytoplasm | - | YALI0F04378g | -
usage_prot_Q6C2Y0 | prot_pool -> prot_Q6C2Y0 | cytoplasm | - | YALI0F04169g | -
usage_prot_Q6C2Y3 | prot_pool -> prot_Q6C2Y3 | cytoplasm | - | YALI0F04103g | -
usage_prot_Q6C2Y4 | prot_pool -> prot_Q6C2Y4 | cytoplasm | - | YALI0F04095g | -
usage_prot_Q6C2Y8 | prot_pool -> prot_Q6C2Y8 | cytoplasm | - | YALI0F04015g | -
usage_prot_Q6C2Z8 | prot_pool -> prot_Q6C2Z8 | cytoplasm | - | YALI0F03795g | -
usage_prot_Q6C300 | prot_pool -> prot_Q6C300 | cytoplasm | - | YALI0F03751g | -
usage_prot_Q6C307 | prot_pool -> prot_Q6C307 | cytoplasm | - | YALI0F03597g | -
usage_prot_Q6C309 | prot_pool -> prot_Q6C309 | cytoplasm | - | YALI0F03567g | -
usage_prot_Q6C325 | prot_pool -> prot_Q6C325 | cytoplasm | - | YALI0F03201g | -
usage_prot_Q6C326 | prot_pool -> prot_Q6C326 | cytoplasm | - | YALI0F03179g | -
usage_prot_Q6C335 | prot_pool -> prot_Q6C335 | cytoplasm | - | YALI0F02959g | -
usage_prot_Q6C336 | prot_pool -> prot_Q6C336 | cytoplasm | - | YALI0F02937g | -
usage_prot_Q6C338 | prot_pool -> prot_Q6C338 | cytoplasm | - | YALI0F02893g | -
usage_prot_Q6C340 | prot_pool -> prot_Q6C340 | cytoplasm | - | YALI0F02849g | -
usage_prot_Q6C350 | prot_pool -> prot_Q6C350 | cytoplasm | - | YALI0F02629g | -
usage_prot_Q6C354 | prot_pool -> prot_Q6C354 | cytoplasm | - | YALI0F02497g | -
usage_prot_Q6C363 | prot_pool -> prot_Q6C363 | cytoplasm | - | YALI0F02299g | -
usage_prot_Q6C387 | prot_pool -> prot_Q6C387 | cytoplasm | - | YALI0F01771g | -
usage_prot_Q6C391 | prot_pool -> prot_Q6C391 | cytoplasm | - | YALI0F01672g | -
usage_prot_Q6C399 | prot_pool -> prot_Q6C399 | cytoplasm | - | YALI0F01496g | -
usage_prot_Q6C3A6 | prot_pool -> prot_Q6C3A6 | cytoplasm | - | YALI0F01254g | -
usage_prot_Q6C3A8 | prot_pool -> prot_Q6C3A8 | cytoplasm | - | YALI0F01210g | -
usage_prot_Q6C3B4 | prot_pool -> prot_Q6C3B4 | cytoplasm | - | YALI0F01078g | -
usage_prot_Q6C3E0 | prot_pool -> prot_Q6C3E0 | cytoplasm | - | YALI0F00506g | -
usage_prot_Q6C3E1 | prot_pool -> prot_Q6C3E1 | cytoplasm | - | YALI0F00484g | -
usage_prot_Q6C3E2 | prot_pool -> prot_Q6C3E2 | cytoplasm | - | YALI0F00462g | -
usage_prot_Q6C3E5 | prot_pool -> prot_Q6C3E5 | cytoplasm | - | YALI0F00396g | -
usage_prot_Q6C3G2 | prot_pool -> prot_Q6C3G2 | cytoplasm | - | YALI0E35156g | -
usage_prot_Q6C3H5 | prot_pool -> prot_Q6C3H5 | cytoplasm | - | YALI0E34793g | -
usage_prot_Q6C3H7 | prot_pool -> prot_Q6C3H7 | cytoplasm | - | YALI0E34749g | -
usage_prot_Q6C3I0 | prot_pool -> prot_Q6C3I0 | cytoplasm | - | YALI0E34672g | -
usage_prot_Q6C3J7 | prot_pool -> prot_Q6C3J7 | cytoplasm | - | YALI0E34265g | -
usage_prot_Q6C3K1 | prot_pool -> prot_Q6C3K1 | cytoplasm | - | YALI0E34155g | -
usage_prot_Q6C3K2 | prot_pool -> prot_Q6C3K2 | cytoplasm | - | YALI0E34133g | -
usage_prot_Q6C3K7 | prot_pool -> prot_Q6C3K7 | cytoplasm | - | YALI0E34037g | -
usage_prot_Q6C3L0 | prot_pool -> prot_Q6C3L0 | cytoplasm | - | YALI0E33957g | -
usage_prot_Q6C3L7 | prot_pool -> prot_Q6C3L7 | cytoplasm | - | YALI0E33774g | -
usage_prot_Q6C3M8 | prot_pool -> prot_Q6C3M8 | cytoplasm | - | YALI0E33517g | -
usage_prot_Q6C3M9 | prot_pool -> prot_Q6C3M9 | cytoplasm | - | YALI0E33495g | -
usage_prot_Q6C3P7 | prot_pool -> prot_Q6C3P7 | cytoplasm | - | YALI0E33143g | -
usage_prot_Q6C3P9 | prot_pool -> prot_Q6C3P9 | cytoplasm | - | YALI0E33099g | -
usage_prot_Q6C3Q2 | prot_pool -> prot_Q6C3Q2 | cytoplasm | - | YALI0E33033g | -
usage_prot_Q6C3R1 | prot_pool -> prot_Q6C3R1 | cytoplasm | - | YALI0E32791g | -
usage_prot_Q6C3R2 | prot_pool -> prot_Q6C3R2 | cytoplasm | - | YALI0E32769g | -
usage_prot_Q6C3S3 | prot_pool -> prot_Q6C3S3 | cytoplasm | - | YALI0E32527g | -
usage_prot_Q6C3T1 | prot_pool -> prot_Q6C3T1 | cytoplasm | - | YALI0E32351g | -
usage_prot_Q6C3U4 | prot_pool -> prot_Q6C3U4 | cytoplasm | - | YALI0E32065g | -
usage_prot_Q6C3U6 | prot_pool -> prot_Q6C3U6 | cytoplasm | - | YALI0E32035g | -
usage_prot_Q6C3X3 | prot_pool -> prot_Q6C3X3 | cytoplasm | - | YALI0E31515g | -
usage_prot_Q6C3X5 | prot_pool -> prot_Q6C3X5 | cytoplasm | - | YALI0E31471g | -
usage_prot_Q6C3Z3 | prot_pool -> prot_Q6C3Z3 | cytoplasm | - | YALI0E31086g | -
usage_prot_Q6C3Z4 | prot_pool -> prot_Q6C3Z4 | cytoplasm | - | YALI0E31064g | -
usage_prot_Q6C3Z7 | prot_pool -> prot_Q6C3Z7 | cytoplasm | - | YALI0E31009g | -
usage_prot_Q6C3Z9 | prot_pool -> prot_Q6C3Z9 | cytoplasm | - | YALI0E30965g | -
succinyl-CoA:acetate CoA transferase | succinyl-CoA [mitochondrion] + acetate [mitochondrion] + 7.06877 prot_Q6C3Z9 [cytoplasm] -> acetyl-CoA [mitochondrion] + succinate [mitochondrion] | several | - | YALI0E30965g | -
succinyl-CoA:acetate CoA transferase (reversible) | acetyl-CoA [mitochondrion] + succinate [mitochondrion] + 2.22111 prot_Q6C3Z9 [cytoplasm] -> succinyl-CoA [mitochondrion] + acetate [mitochondrion] | several | - | YALI0E30965g | -
usage_prot_Q6C416 | prot_pool -> prot_Q6C416 | cytoplasm | - | YALI0E30591g | -
usage_prot_Q6C421 | prot_pool -> prot_Q6C421 | cytoplasm | - | YALI0E30481g | -
usage_prot_Q6C433 | prot_pool -> prot_Q6C433 | cytoplasm | - | YALI0E30129g | -
usage_prot_Q6C438 | prot_pool -> prot_Q6C438 | cytoplasm | - | YALI0E29975g | -
usage_prot_Q6C450 | prot_pool -> prot_Q6C450 | cytoplasm | - | YALI0E29667g | -
usage_prot_Q6C454 | prot_pool -> prot_Q6C454 | cytoplasm | - | YALI0E29579g | -
usage_prot_Q6C473 | prot_pool -> prot_Q6C473 | cytoplasm | - | YALI0E29161g | -
usage_prot_Q6C474 | prot_pool -> prot_Q6C474 | cytoplasm | - | YALI0E29139g | -
usage_prot_Q6C482 | prot_pool -> prot_Q6C482 | cytoplasm | - | YALI0E28963g | -
usage_prot_Q6C490 | prot_pool -> prot_Q6C490 | cytoplasm | - | YALI0E28787g | -
usage_prot_Q6C4A4 | prot_pool -> prot_Q6C4A4 | cytoplasm | - | YALI0E28468g | -
usage_prot_Q6C4B5 | prot_pool -> prot_Q6C4B5 | cytoplasm | - | YALI0E28237g | -
usage_prot_Q6C4B9 | prot_pool -> prot_Q6C4B9 | cytoplasm | - | YALI0E28153g | -
usage_prot_Q6C4C6 | prot_pool -> prot_Q6C4C6 | cytoplasm | - | YALI0E27874g | -
usage_prot_Q6C4E9 | prot_pool -> prot_Q6C4E9 | cytoplasm | - | YALI0E27346g | -
usage_prot_Q6C4F1 | prot_pool -> prot_Q6C4F1 | cytoplasm | - | YALI0E27291g | -
usage_prot_Q6C4F3 | prot_pool -> prot_Q6C4F3 | cytoplasm | - | YALI0E27247g | -